Transport [erm, gm] in Saccharomyces cerevisiae S288C
Subsystem of The Consensus Genome-Scale Metabolic Model of Yeast (SchubertP/DeleteriousGenes), a genome-scale metabolic model of Saccharomyces cerevisiae S288C. It holds 40 reactions and 3 genes.

- diglyceride (1-16:0, 2-16:1) [endoplasmic reticulum membrane] <-> diglyceride (1-16:0, 2-16:1) [Golgi membrane]. diglyceride (1-16:0, 2-16:1) transport, ER membrane-Golgi membrane, no gene assigned.
- diglyceride (1-16:0, 2-18:1) [endoplasmic reticulum membrane] <-> diglyceride (1-16:0, 2-18:1) [Golgi membrane]. diglyceride (1-16:0, 2-18:1) transport, ER membrane-Golgi membrane, no gene assigned.
- diglyceride (1-16:1, 2-16:1) [endoplasmic reticulum membrane] <-> diglyceride (1-16:1, 2-16:1) [Golgi membrane]. diglyceride (1-16:1, 2-16:1) transport, ER membrane-Golgi membrane, no gene assigned.
- diglyceride (1-16:1, 2-18:1) [endoplasmic reticulum membrane] <-> diglyceride (1-16:1, 2-18:1) [Golgi membrane]. diglyceride (1-16:1, 2-18:1) transport, ER membrane-Golgi membrane, no gene assigned.
- diglyceride (1-18:0, 2-16:1) [endoplasmic reticulum membrane] <-> diglyceride (1-18:0, 2-16:1) [Golgi membrane]. diglyceride (1-18:0, 2-16:1) transport, ER membrane-Golgi membrane, no gene assigned.
- diglyceride (1-18:0, 2-18:1) [endoplasmic reticulum membrane] <-> diglyceride (1-18:0, 2-18:1) [Golgi membrane]. diglyceride (1-18:0, 2-18:1) transport, ER membrane-Golgi membrane, no gene assigned.
- diglyceride (1-18:1, 2-16:1) [endoplasmic reticulum membrane] <-> diglyceride (1-18:1, 2-16:1) [Golgi membrane]. diglyceride (1-18:1, 2-16:1) transport, ER membrane-Golgi membrane, no gene assigned.
- diglyceride (1-18:1, 2-18:1) [endoplasmic reticulum membrane] <-> diglyceride (1-18:1, 2-18:1) [Golgi membrane]. diglyceride (1-18:1, 2-18:1) transport, ER membrane-Golgi membrane, no gene assigned.
- phosphatidate (1-16:0, 2-16:1) [endoplasmic reticulum membrane] <-> phosphatidate (1-16:0, 2-16:1) [Golgi membrane]. phosphatidate (1-16:0, 2-16:1) transport, ER membrane-Golgi membrane, no gene assigned.
- phosphatidate (1-16:0, 2-18:1) [endoplasmic reticulum membrane] <-> phosphatidate (1-16:0, 2-18:1) [Golgi membrane]. phosphatidate (1-16:0, 2-18:1) transport, ER membrane-Golgi membrane, no gene assigned.
- phosphatidate (1-16:1, 2-16:1) [endoplasmic reticulum membrane] <-> phosphatidate (1-16:1, 2-16:1) [Golgi membrane]. phosphatidate (1-16:1, 2-16:1) transport, ER membrane-Golgi membrane, no gene assigned.
- phosphatidate (1-16:1, 2-18:1) [endoplasmic reticulum membrane] <-> phosphatidate (1-16:1, 2-18:1) [Golgi membrane]. phosphatidate (1-16:1, 2-18:1) transport, ER membrane-Golgi membrane, no gene assigned.
- phosphatidate (1-18:0, 2-16:1) [endoplasmic reticulum membrane] <-> phosphatidate (1-18:0, 2-16:1) [Golgi membrane]. phosphatidate (1-18:0, 2-16:1) transport, ER membrane-Golgi membrane, no gene assigned.
- phosphatidate (1-18:0, 2-18:1) [endoplasmic reticulum membrane] <-> phosphatidate (1-18:0, 2-18:1) [Golgi membrane]. phosphatidate (1-18:0, 2-18:1) transport, ER membrane-Golgi membrane, no gene assigned.
- phosphatidate (1-18:1, 2-16:1) [endoplasmic reticulum membrane] <-> phosphatidate (1-18:1, 2-16:1) [Golgi membrane]. phosphatidate (1-18:1, 2-16:1) transport, ER membrane-Golgi membrane, no gene assigned.
- phosphatidate (1-18:1, 2-18:1) [endoplasmic reticulum membrane] <-> phosphatidate (1-18:1, 2-18:1) [Golgi membrane]. phosphatidate (1-18:1, 2-18:1) transport, ER membrane-Golgi membrane, no gene assigned.
- 1-phosphatidyl-1D-myo-inositol (1-16:0, 2-16:1) [endoplasmic reticulum membrane] <-> 1-phosphatidyl-1D-myo-inositol (1-16:0, 2-16:1) [Golgi membrane]. 1-phosphatidyl-1D-myo-inositol (1-16:0, 2-16:1) transport, ER membrane-Golgi membrane, no gene assigned.
- 1-phosphatidyl-1D-myo-inositol (1-16:0, 2-18:1) [endoplasmic reticulum membrane] <-> 1-phosphatidyl-1D-myo-inositol (1-16:0, 2-18:1) [Golgi membrane]. 1-phosphatidyl-1D-myo-inositol (1-16:0, 2-18:1) transport, ER membrane-Golgi membrane, no gene assigned.
- 1-phosphatidyl-1D-myo-inositol (1-16:1, 2-16:1) [endoplasmic reticulum membrane] <-> 1-phosphatidyl-1D-myo-inositol (1-16:1, 2-16:1) [Golgi membrane]. 1-phosphatidyl-1D-myo-inositol (1-16:1, 2-16:1) transport, ER membrane-Golgi membrane, no gene assigned.
- 1-phosphatidyl-1D-myo-inositol (1-16:1, 2-18:1) [endoplasmic reticulum membrane] <-> 1-phosphatidyl-1D-myo-inositol (1-16:1, 2-18:1) [Golgi membrane]. 1-phosphatidyl-1D-myo-inositol (1-16:1, 2-18:1) transport, ER membrane-Golgi membrane, no gene assigned.
- 1-phosphatidyl-1D-myo-inositol (1-18:0, 2-16:1) [endoplasmic reticulum membrane] <-> 1-phosphatidyl-1D-myo-inositol (1-18:0, 2-16:1) [Golgi membrane]. 1-phosphatidyl-1D-myo-inositol (1-18:0, 2-16:1) transport, ER membrane-Golgi membrane, no gene assigned.
- 1-phosphatidyl-1D-myo-inositol (1-18:0, 2-18:1) [endoplasmic reticulum membrane] <-> 1-phosphatidyl-1D-myo-inositol (1-18:0, 2-18:1) [Golgi membrane]. 1-phosphatidyl-1D-myo-inositol (1-18:0, 2-18:1) transport, ER membrane-Golgi membrane, no gene assigned.
- 1-phosphatidyl-1D-myo-inositol (1-18:1, 2-16:1) [endoplasmic reticulum membrane] <-> 1-phosphatidyl-1D-myo-inositol (1-18:1, 2-16:1) [Golgi membrane]. 1-phosphatidyl-1D-myo-inositol (1-18:1, 2-16:1) transport, ER membrane-Golgi membrane, no gene assigned.
- 1-phosphatidyl-1D-myo-inositol (1-18:1, 2-18:1) [endoplasmic reticulum membrane] <-> 1-phosphatidyl-1D-myo-inositol (1-18:1, 2-18:1) [Golgi membrane]. 1-phosphatidyl-1D-myo-inositol (1-18:1, 2-18:1) transport, ER membrane-Golgi membrane, no gene assigned.
- phosphatidylethanolamine (1-16:0, 2-16:1) [Golgi membrane] <-> phosphatidylethanolamine (1-16:0, 2-16:1) [endoplasmic reticulum membrane]. phosphatidylethanolamine (1-16:0, 2-16:1) transport, Golgi membrane-ER membrane, encoded by DRS2.
- phosphatidylethanolamine (1-16:0, 2-18:1) [Golgi membrane] <-> phosphatidylethanolamine (1-16:0, 2-18:1) [endoplasmic reticulum membrane]. phosphatidylethanolamine (1-16:0, 2-18:1) transport, Golgi membrane-ER membrane, encoded by DRS2.
- phosphatidylethanolamine (1-16:1, 2-16:1) [Golgi membrane] <-> phosphatidylethanolamine (1-16:1, 2-16:1) [endoplasmic reticulum membrane]. phosphatidylethanolamine (1-16:1, 2-16:1) transport, Golgi membrane-ER membrane, encoded by DRS2.
- phosphatidylethanolamine (1-16:1, 2-18:1) [Golgi membrane] <-> phosphatidylethanolamine (1-16:1, 2-18:1) [endoplasmic reticulum membrane]. phosphatidylethanolamine (1-16:1, 2-18:1) transport, Golgi membrane-ER membrane, encoded by DRS2.
- phosphatidylethanolamine (1-18:0, 2-16:1) [Golgi membrane] <-> phosphatidylethanolamine (1-18:0, 2-16:1) [endoplasmic reticulum membrane]. phosphatidylethanolamine (1-18:0, 2-16:1) transport, Golgi membrane-ER membrane, encoded by DRS2.
- phosphatidylethanolamine (1-18:0, 2-18:1) [Golgi membrane] <-> phosphatidylethanolamine (1-18:0, 2-18:1) [endoplasmic reticulum membrane]. phosphatidylethanolamine (1-18:0, 2-18:1) transport, Golgi membrane-ER membrane, encoded by DRS2.
- phosphatidylethanolamine (1-18:1, 2-16:1) [Golgi membrane] <-> phosphatidylethanolamine (1-18:1, 2-16:1) [endoplasmic reticulum membrane]. phosphatidylethanolamine (1-18:1, 2-16:1) transport, Golgi membrane-ER membrane, encoded by DRS2.
- phosphatidylethanolamine (1-18:1, 2-18:1) [Golgi membrane] <-> phosphatidylethanolamine (1-18:1, 2-18:1) [endoplasmic reticulum membrane]. phosphatidylethanolamine (1-18:1, 2-18:1) transport, Golgi membrane-ER membrane, encoded by DRS2.
- phosphatidyl-L-serine (1-16:0, 2-16:1) [endoplasmic reticulum membrane] <-> phosphatidyl-L-serine (1-16:0, 2-16:1) [Golgi membrane]. phosphatidyl-L-serine (1-16:0, 2-16:1) transport, ER membrane-Golgi membrane, encoded by NEO1 or DNF3.
- phosphatidyl-L-serine (1-16:0, 2-18:1) [endoplasmic reticulum membrane] <-> phosphatidyl-L-serine (1-16:0, 2-18:1) [Golgi membrane]. phosphatidyl-L-serine (1-16:0, 2-18:1) transport, ER membrane-Golgi membrane, encoded by NEO1 or DNF3.
- phosphatidyl-L-serine (1-16:1, 2-16:1) [endoplasmic reticulum membrane] <-> phosphatidyl-L-serine (1-16:1, 2-16:1) [Golgi membrane]. phosphatidyl-L-serine (1-16:1, 2-16:1) transport, ER membrane-Golgi membrane, encoded by NEO1 or DNF3.
- phosphatidyl-L-serine (1-16:1, 2-18:1) [endoplasmic reticulum membrane] <-> phosphatidyl-L-serine (1-16:1, 2-18:1) [Golgi membrane]. phosphatidyl-L-serine (1-16:1, 2-18:1) transport, ER membrane-Golgi membrane, encoded by NEO1 or DNF3.
- phosphatidyl-L-serine (1-18:0, 2-16:1) [endoplasmic reticulum membrane] <-> phosphatidyl-L-serine (1-18:0, 2-16:1) [Golgi membrane]. phosphatidyl-L-serine (1-18:0, 2-16:1) transport, ER membrane-Golgi membrane, encoded by NEO1 or DNF3.
- phosphatidyl-L-serine (1-18:0, 2-18:1) [endoplasmic reticulum membrane] <-> phosphatidyl-L-serine (1-18:0, 2-18:1) [Golgi membrane]. phosphatidyl-L-serine (1-18:0, 2-18:1) transport, ER membrane-Golgi membrane, encoded by NEO1 or DNF3.
- phosphatidyl-L-serine (1-18:1, 2-16:1) [endoplasmic reticulum membrane] <-> phosphatidyl-L-serine (1-18:1, 2-16:1) [Golgi membrane]. phosphatidyl-L-serine (1-18:1, 2-16:1) transport, ER membrane-Golgi membrane, encoded by NEO1 or DNF3.
- phosphatidyl-L-serine (1-18:1, 2-18:1) [endoplasmic reticulum membrane] <-> phosphatidyl-L-serine (1-18:1, 2-18:1) [Golgi membrane]. phosphatidyl-L-serine (1-18:1, 2-18:1) transport, ER membrane-Golgi membrane, encoded by NEO1 or DNF3.